Path2Models BMID000000142603: Biosynthesis of vancomycin group antibiotics
Organism: Cyanobium gracile (strain ATCC 27147 / PCC 6307)
1 reaction and 2 genes.
The model assigns no subsystems; reactions are grouped by the KEGG pathway of their KEGG reaction, so a group may be only a fragment of its pathway. Arrows are two-way because the pipeline did not curate directions.

1. dTDPglucose 4,6-hydro-lyase (MNXR5009_i), EC 4.2.1.46
   H2O + dTDP-4-dehydro-6-deoxy-alpha-D-glucose ⇌ dTDP-alpha-D-glucose  (intracellular)
   Genes: Cyagr_1121 or Cyagr_2147